modelSCE_PH20 (edkerk/pcSecYeastSpecies): Reactions with no subsystem (part 5 of 132)
Organism: Saccharomyces cerevisiae S288C
21264 reactions and 874 genes.

reaction | equation | compartment | EC | gene rule | PMID
r_YBL045C_peptide_translation | 1834 H2O + 917 ATP + 917 GTP + 38 Ala-tRNA(Ala) + 15 Arg-tRNA(Arg) + 36 Asn-tRNA(Asn) + 22 Asp-tRNA(Asp) + Cys-tRNA(Cys) + 19 Gln-tRNA(Gln) + 25 Glu-tRNA(Glu) + 26 Gly-tRNA(Gly) + 9 His-tRNA(His) + 21 Ile-tRNA(Ile) + 53 Leu-tRNA(Leu) + 31 Lys-tRNA(Lys) + 7 Met-tRNA(Met) + 20 Phe-tRNA(Phe) + 13 Pro-tRNA(Pro) + 47 Ser-tRNA(Ser) + 27 Thr-tRNA(Thr) + 7 Trp-tRNA(Trp) + 8 Tyr-tRNA(Tyr) + 33 Val-tRNA(Val) -> 1834 H+ + 1834 phosphate + 917 ADP + 917 GDP + 38 tRNA(Ala) + 15 tRNA(Arg) + 36 tRNA(Asn) + 22 tRNA(Asp) + tRNA(Cys) + 19 tRNA(Gln) + 25 tRNA(Glu) + 26 tRNA(Gly) + 9 tRNA(His) + 21 tRNA(Ile) + 53 tRNA(Leu) + 31 tRNA(Lys) + 7 tRNA(Met) + 20 tRNA(Phe) + 13 tRNA(Pro) + 47 tRNA(Ser) + 27 tRNA(Thr) + 7 tRNA(Trp) + 8 tRNA(Tyr) + 33 tRNA(Val) + YBL045C_peptide | cytoplasm | - | - | -
r_YBL064C_peptide_translation | 1050 H2O + 525 ATP + 525 GTP + 17 Ala-tRNA(Ala) + 11 Arg-tRNA(Arg) + 12 Asn-tRNA(Asn) + 20 Asp-tRNA(Asp) + 3 Cys-tRNA(Cys) + 11 Gln-tRNA(Gln) + 11 Glu-tRNA(Glu) + 11 Gly-tRNA(Gly) + 3 His-tRNA(His) + 20 Ile-tRNA(Ile) + 17 Leu-tRNA(Leu) + 25 Lys-tRNA(Lys) + 3 Met-tRNA(Met) + 18 Phe-tRNA(Phe) + 15 Pro-tRNA(Pro) + 17 Ser-tRNA(Ser) + 18 Thr-tRNA(Thr) + 4 Trp-tRNA(Trp) + 5 Tyr-tRNA(Tyr) + 21 Val-tRNA(Val) -> 1050 H+ + 1050 phosphate + 525 ADP + 525 GDP + 17 tRNA(Ala) + 11 tRNA(Arg) + 12 tRNA(Asn) + 20 tRNA(Asp) + 3 tRNA(Cys) + 11 tRNA(Gln) + 11 tRNA(Glu) + 11 tRNA(Gly) + 3 tRNA(His) + 20 tRNA(Ile) + 17 tRNA(Leu) + 25 tRNA(Lys) + 3 tRNA(Met) + 18 tRNA(Phe) + 15 tRNA(Pro) + 17 tRNA(Ser) + 18 tRNA(Thr) + 4 tRNA(Trp) + 5 tRNA(Tyr) + 21 tRNA(Val) + YBL064C_peptide | cytoplasm | - | - | -
r_YBL068W_peptide_translation | 1310 H2O + 655 ATP + 655 GTP + 31 Ala-tRNA(Ala) + 14 Arg-tRNA(Arg) + 16 Asn-tRNA(Asn) + 24 Asp-tRNA(Asp) + 5 Cys-tRNA(Cys) + 10 Gln-tRNA(Gln) + 17 Glu-tRNA(Glu) + 16 Gly-tRNA(Gly) + 10 His-tRNA(His) + 29 Ile-tRNA(Ile) + 32 Leu-tRNA(Leu) + 21 Lys-tRNA(Lys) + 8 Met-tRNA(Met) + 9 Phe-tRNA(Phe) + 12 Pro-tRNA(Pro) + 23 Ser-tRNA(Ser) + 19 Thr-tRNA(Thr) + 7 Tyr-tRNA(Tyr) + 24 Val-tRNA(Val) -> 1310 H+ + 1310 phosphate + 655 ADP + 655 GDP + 31 tRNA(Ala) + 14 tRNA(Arg) + 16 tRNA(Asn) + 24 tRNA(Asp) + 5 tRNA(Cys) + 10 tRNA(Gln) + 17 tRNA(Glu) + 16 tRNA(Gly) + 10 tRNA(His) + 29 tRNA(Ile) + 32 tRNA(Leu) + 21 tRNA(Lys) + 8 tRNA(Met) + 9 tRNA(Phe) + 12 tRNA(Pro) + 23 tRNA(Ser) + 19 tRNA(Thr) + 7 tRNA(Tyr) + 24 tRNA(Val) + YBL068W_peptide | cytoplasm | - | - | -
YBL068W_folding_c: YBL068W folding into c | YBL068W_peptide -> YBL068W_folding | cytoplasm | - | - | -
r_0916_3_complex_formation | YKL181W_folding + YBL068W_folding -> r_0916_3_complex | cytoplasm | - | - | -
r_0916_5_complex_formation | YBL068W_folding + YOL061W_folding -> r_0916_5_complex | cytoplasm | - | - | -
YBL068W_misfold_c: YBL068W Misfolding | YBL068W_folding -> YBL068W_misfolding | cytoplasm | - | - | -
YBL068W_degradation_misfolding_c: YBL068W Misfolding | YBL068W_misfolding -> YBL068W_subunit | cytoplasm | - | - | -
r_YBL068W_subunit_degradation | 423 H2O + 423 ATP + YBL068W_subunit -> 423 H+ + 423 phosphate + 17 L-glutamate + 8 L-methionine + 31 L-alanine + 10 L-glutamine + 423 ADP + 24 L-aspartate + 16 L-glycine + 14 L-arginine + 16 L-asparagine + 23 L-serine + 5 L-cysteine + 10 L-histidine + 29 L-isoleucine + 12 L-proline + 19 L-threonine + 7 L-tyrosine + 32 L-leucine + 21 L-lysine + 9 L-phenylalanine + 24 L-valine | cytoplasm | - | - | -
r_YBL076C_peptide_translation | 4294 H2O + 2147 ATP + 2147 GTP + 56 Ala-tRNA(Ala) + 46 Arg-tRNA(Arg) + 46 Asn-tRNA(Asn) + 78 Asp-tRNA(Asp) + 9 Cys-tRNA(Cys) + 24 Gln-tRNA(Gln) + 79 Glu-tRNA(Glu) + 57 Gly-tRNA(Gly) + 20 His-tRNA(His) + 67 Ile-tRNA(Ile) + 99 Leu-tRNA(Leu) + 93 Lys-tRNA(Lys) + 19 Met-tRNA(Met) + 53 Phe-tRNA(Phe) + 45 Pro-tRNA(Pro) + 71 Ser-tRNA(Ser) + 58 Thr-tRNA(Thr) + 22 Trp-tRNA(Trp) + 47 Tyr-tRNA(Tyr) + 84 Val-tRNA(Val) -> 4294 H+ + 4294 phosphate + 2147 ADP + 2147 GDP + 56 tRNA(Ala) + 46 tRNA(Arg) + 46 tRNA(Asn) + 78 tRNA(Asp) + 9 tRNA(Cys) + 24 tRNA(Gln) + 79 tRNA(Glu) + 57 tRNA(Gly) + 20 tRNA(His) + 67 tRNA(Ile) + 99 tRNA(Leu) + 93 tRNA(Lys) + 19 tRNA(Met) + 53 tRNA(Phe) + 45 tRNA(Pro) + 71 tRNA(Ser) + 58 tRNA(Thr) + 22 tRNA(Trp) + 47 tRNA(Tyr) + 84 tRNA(Val) + YBL076C_peptide | cytoplasm | - | - | -
YBL076C_folding_c: YBL076C folding into c | YBL076C_peptide -> YBL076C_folding | cytoplasm | - | - | -
r_0665_complex_formation | YBL076C_folding -> r_0665_complex | cytoplasm | - | - | -
YBL076C_misfold_c: YBL076C Misfolding | YBL076C_folding -> YBL076C_misfolding | cytoplasm | - | - | -
YBL076C_degradation_misfolding_c: YBL076C Misfolding | YBL076C_misfolding -> YBL076C_subunit | cytoplasm | - | - | -
r_YBL076C_subunit_degradation | 1393 H2O + 1393 ATP + YBL076C_subunit -> 1393 H+ + 1393 phosphate + 79 L-glutamate + 19 L-methionine + 56 L-alanine + 24 L-glutamine + 1393 ADP + 78 L-aspartate + 57 L-glycine + 46 L-arginine + 46 L-asparagine + 71 L-serine + 9 L-cysteine + 20 L-histidine + 67 L-isoleucine + 45 L-proline + 58 L-threonine + 22 L-tryptophan + 47 L-tyrosine + 99 L-leucine + 93 L-lysine + 53 L-phenylalanine + 84 L-valine | cytoplasm | - | - | -
r_YBL080C_peptide_translation | 2170 H2O + 1085 ATP + 1085 GTP + 29 Ala-tRNA(Ala) + 25 Arg-tRNA(Arg) + 30 Asn-tRNA(Asn) + 32 Asp-tRNA(Asp) + 3 Cys-tRNA(Cys) + 29 Gln-tRNA(Gln) + 33 Glu-tRNA(Glu) + 24 Gly-tRNA(Gly) + 16 His-tRNA(His) + 41 Ile-tRNA(Ile) + 65 Leu-tRNA(Leu) + 40 Lys-tRNA(Lys) + 13 Met-tRNA(Met) + 22 Phe-tRNA(Phe) + 25 Pro-tRNA(Pro) + 41 Ser-tRNA(Ser) + 28 Thr-tRNA(Thr) + 3 Trp-tRNA(Trp) + 21 Tyr-tRNA(Tyr) + 22 Val-tRNA(Val) -> 2170 H+ + 2170 phosphate + 1085 ADP + 1085 GDP + 29 tRNA(Ala) + 25 tRNA(Arg) + 30 tRNA(Asn) + 32 tRNA(Asp) + 3 tRNA(Cys) + 29 tRNA(Gln) + 33 tRNA(Glu) + 24 tRNA(Gly) + 16 tRNA(His) + 41 tRNA(Ile) + 65 tRNA(Leu) + 40 tRNA(Lys) + 13 tRNA(Met) + 22 tRNA(Phe) + 25 tRNA(Pro) + 41 tRNA(Ser) + 28 tRNA(Thr) + 3 tRNA(Trp) + 21 tRNA(Tyr) + 22 tRNA(Val) + YBL080C_peptide | cytoplasm | - | - | -
r_YBL082C_peptide_translation | 1838 H2O + 919 ATP + 919 GTP + 32 Ala-tRNA(Ala) + 18 Arg-tRNA(Arg) + 16 Asn-tRNA(Asn) + 14 Asp-tRNA(Asp) + 10 Cys-tRNA(Cys) + 19 Gln-tRNA(Gln) + 13 Glu-tRNA(Glu) + 16 Gly-tRNA(Gly) + 13 His-tRNA(His) + 28 Ile-tRNA(Ile) + 74 Leu-tRNA(Leu) + 20 Lys-tRNA(Lys) + 22 Met-tRNA(Met) + 25 Phe-tRNA(Phe) + 22 Pro-tRNA(Pro) + 31 Ser-tRNA(Ser) + 19 Thr-tRNA(Thr) + 13 Trp-tRNA(Trp) + 22 Tyr-tRNA(Tyr) + 32 Val-tRNA(Val) -> 1838 H+ + 1838 phosphate + 919 ADP + 919 GDP + 32 tRNA(Ala) + 18 tRNA(Arg) + 16 tRNA(Asn) + 14 tRNA(Asp) + 10 tRNA(Cys) + 19 tRNA(Gln) + 13 tRNA(Glu) + 16 tRNA(Gly) + 13 tRNA(His) + 28 tRNA(Ile) + 74 tRNA(Leu) + 20 tRNA(Lys) + 22 tRNA(Met) + 25 tRNA(Phe) + 22 tRNA(Pro) + 31 tRNA(Ser) + 19 tRNA(Thr) + 13 tRNA(Trp) + 22 tRNA(Tyr) + 32 tRNA(Val) + YBL082C_peptide | cytoplasm | - | - | -
YBL082C_Post_translation_PSTA_sec_RAC_complex | YBL082C_peptide -> YBL082C_translocate_1 | cytoplasm | - | - | -
YBL082C_Post_translation_PSTA_sec_Ssa1_Ydj1_Snl1_complex | H2O + ATP + YBL082C_translocate_1 -> H+ + phosphate + ADP + YBL082C_translocate_2 | cytoplasm | - | - | -
YBL082C_Post_translation_PSTA_sec_SEC61SEC63C_complex | YBL082C_translocate_2 -> YBL082C_translocate_3 | cytoplasm | - | - | -
r_YBL091C_peptide_translation | 1690 H2O + 845 ATP + 845 GTP + 29 Ala-tRNA(Ala) + 21 Arg-tRNA(Arg) + 22 Asn-tRNA(Asn) + 33 Asp-tRNA(Asp) + 4 Cys-tRNA(Cys) + 14 Gln-tRNA(Gln) + 35 Glu-tRNA(Glu) + 31 Gly-tRNA(Gly) + 14 His-tRNA(His) + 22 Ile-tRNA(Ile) + 31 Leu-tRNA(Leu) + 37 Lys-tRNA(Lys) + 11 Met-tRNA(Met) + 12 Phe-tRNA(Phe) + 17 Pro-tRNA(Pro) + 19 Ser-tRNA(Ser) + 24 Thr-tRNA(Thr) + 2 Trp-tRNA(Trp) + 18 Tyr-tRNA(Tyr) + 26 Val-tRNA(Val) -> 1690 H+ + 1690 phosphate + 845 ADP + 845 GDP + 29 tRNA(Ala) + 21 tRNA(Arg) + 22 tRNA(Asn) + 33 tRNA(Asp) + 4 tRNA(Cys) + 14 tRNA(Gln) + 35 tRNA(Glu) + 31 tRNA(Gly) + 14 tRNA(His) + 22 tRNA(Ile) + 31 tRNA(Leu) + 37 tRNA(Lys) + 11 tRNA(Met) + 12 tRNA(Phe) + 17 tRNA(Pro) + 19 tRNA(Ser) + 24 tRNA(Thr) + 2 tRNA(Trp) + 18 tRNA(Tyr) + 26 tRNA(Val) + YBL091C_peptide | cytoplasm | - | - | -
YBL091C_Post_translation_PSTA_sec_RAC_complex | YBL091C_peptide -> YBL091C_translocate_1 | cytoplasm | - | - | -
YBL091C_Post_translation_PSTA_sec_Ssa1_Ydj1_Snl1_complex | H2O + ATP + YBL091C_translocate_1 -> H+ + phosphate + ADP + YBL091C_translocate_2 | cytoplasm | - | - | -
YBL091C_Post_translation_PSTA_sec_SEC61SEC63C_complex | YBL091C_translocate_2 -> YBL091C_translocate_3 | cytoplasm | - | - | -
r_YBL098W_peptide_translation | 1846 H2O + 923 ATP + 923 GTP + 28 Ala-tRNA(Ala) + 26 Arg-tRNA(Arg) + 17 Asn-tRNA(Asn) + 32 Asp-tRNA(Asp) + 7 Cys-tRNA(Cys) + 12 Gln-tRNA(Gln) + 26 Glu-tRNA(Glu) + 28 Gly-tRNA(Gly) + 13 His-tRNA(His) + 37 Ile-tRNA(Ile) + 48 Leu-tRNA(Leu) + 37 Lys-tRNA(Lys) + 17 Met-tRNA(Met) + 24 Phe-tRNA(Phe) + 15 Pro-tRNA(Pro) + 35 Ser-tRNA(Ser) + 23 Thr-tRNA(Thr) + 3 Trp-tRNA(Trp) + 17 Tyr-tRNA(Tyr) + 16 Val-tRNA(Val) -> 1846 H+ + 1846 phosphate + 923 ADP + 923 GDP + 28 tRNA(Ala) + 26 tRNA(Arg) + 17 tRNA(Asn) + 32 tRNA(Asp) + 7 tRNA(Cys) + 12 tRNA(Gln) + 26 tRNA(Glu) + 28 tRNA(Gly) + 13 tRNA(His) + 37 tRNA(Ile) + 48 tRNA(Leu) + 37 tRNA(Lys) + 17 tRNA(Met) + 24 tRNA(Phe) + 15 tRNA(Pro) + 35 tRNA(Ser) + 23 tRNA(Thr) + 3 tRNA(Trp) + 17 tRNA(Tyr) + 16 tRNA(Val) + YBL098W_peptide | cytoplasm | - | - | -
r_YBL099W_peptide_translation | 2186 H2O + 1093 ATP + 1093 GTP + 61 Ala-tRNA(Ala) + 35 Arg-tRNA(Arg) + 18 Asn-tRNA(Asn) + 21 Asp-tRNA(Asp) + Cys-tRNA(Cys) + 26 Gln-tRNA(Gln) + 37 Glu-tRNA(Glu) + 47 Gly-tRNA(Gly) + 6 His-tRNA(His) + 30 Ile-tRNA(Ile) + 65 Leu-tRNA(Leu) + 29 Lys-tRNA(Lys) + 4 Met-tRNA(Met) + 15 Phe-tRNA(Phe) + 21 Pro-tRNA(Pro) + 43 Ser-tRNA(Ser) + 27 Thr-tRNA(Thr) + 2 Trp-tRNA(Trp) + 14 Tyr-tRNA(Tyr) + 44 Val-tRNA(Val) -> 2186 H+ + 2186 phosphate + 1093 ADP + 1093 GDP + 61 tRNA(Ala) + 35 tRNA(Arg) + 18 tRNA(Asn) + 21 tRNA(Asp) + tRNA(Cys) + 26 tRNA(Gln) + 37 tRNA(Glu) + 47 tRNA(Gly) + 6 tRNA(His) + 30 tRNA(Ile) + 65 tRNA(Leu) + 29 tRNA(Lys) + 4 tRNA(Met) + 15 tRNA(Phe) + 21 tRNA(Pro) + 43 tRNA(Ser) + 27 tRNA(Thr) + 2 tRNA(Trp) + 14 tRNA(Tyr) + 44 tRNA(Val) + YBL099W_peptide | cytoplasm | - | - | -
r_YBR001C_peptide_translation | 3126 H2O + 1563 ATP + 1563 GTP + 47 Ala-tRNA(Ala) + 46 Arg-tRNA(Arg) + 42 Asn-tRNA(Asn) + 47 Asp-tRNA(Asp) + 7 Cys-tRNA(Cys) + 21 Gln-tRNA(Gln) + 58 Glu-tRNA(Glu) + 50 Gly-tRNA(Gly) + 18 His-tRNA(His) + 39 Ile-tRNA(Ile) + 74 Leu-tRNA(Leu) + 49 Lys-tRNA(Lys) + 18 Met-tRNA(Met) + 34 Phe-tRNA(Phe) + 39 Pro-tRNA(Pro) + 51 Ser-tRNA(Ser) + 43 Thr-tRNA(Thr) + 12 Trp-tRNA(Trp) + 48 Tyr-tRNA(Tyr) + 38 Val-tRNA(Val) -> 3126 H+ + 3126 phosphate + 1563 ADP + 1563 GDP + 47 tRNA(Ala) + 46 tRNA(Arg) + 42 tRNA(Asn) + 47 tRNA(Asp) + 7 tRNA(Cys) + 21 tRNA(Gln) + 58 tRNA(Glu) + 50 tRNA(Gly) + 18 tRNA(His) + 39 tRNA(Ile) + 74 tRNA(Leu) + 49 tRNA(Lys) + 18 tRNA(Met) + 34 tRNA(Phe) + 39 tRNA(Pro) + 51 tRNA(Ser) + 43 tRNA(Thr) + 12 tRNA(Trp) + 48 tRNA(Tyr) + 38 tRNA(Val) + YBR001C_peptide | cytoplasm | - | - | -
YBR001C_folding_c: YBR001C folding into c | YBR001C_peptide -> YBR001C_folding | cytoplasm | - | - | -
r_0193_2_complex_formation | YBR001C_folding -> r_0193_2_complex | cytoplasm | - | - | -
YBR001C_misfold_c: YBR001C Misfolding | YBR001C_folding -> YBR001C_misfolding | cytoplasm | - | - | -
YBR001C_degradation_misfolding_c: YBR001C Misfolding | YBR001C_misfolding -> YBR001C_subunit | cytoplasm | - | - | -
r_YBR001C_subunit_degradation | 1014 H2O + 1014 ATP + YBR001C_subunit -> 1014 H+ + 1014 phosphate + 58 L-glutamate + 18 L-methionine + 47 L-alanine + 21 L-glutamine + 1014 ADP + 47 L-aspartate + 50 L-glycine + 46 L-arginine + 42 L-asparagine + 51 L-serine + 7 L-cysteine + 18 L-histidine + 39 L-isoleucine + 39 L-proline + 43 L-threonine + 12 L-tryptophan + 48 L-tyrosine + 74 L-leucine + 49 L-lysine + 34 L-phenylalanine + 38 L-valine | cytoplasm | - | - | -
r_YBR002C_peptide_translation | 1150 H2O + 575 ATP + 575 GTP + 16 Ala-tRNA(Ala) + 22 Arg-tRNA(Arg) + 10 Asn-tRNA(Asn) + 15 Asp-tRNA(Asp) + 5 Cys-tRNA(Cys) + 3 Gln-tRNA(Gln) + 27 Glu-tRNA(Glu) + 18 Gly-tRNA(Gly) + 7 His-tRNA(His) + 20 Ile-tRNA(Ile) + 30 Leu-tRNA(Leu) + 21 Lys-tRNA(Lys) + 8 Met-tRNA(Met) + 14 Phe-tRNA(Phe) + 8 Pro-tRNA(Pro) + 21 Ser-tRNA(Ser) + 16 Thr-tRNA(Thr) + 4 Trp-tRNA(Trp) + 6 Tyr-tRNA(Tyr) + 16 Val-tRNA(Val) -> 1150 H+ + 1150 phosphate + 575 ADP + 575 GDP + 16 tRNA(Ala) + 22 tRNA(Arg) + 10 tRNA(Asn) + 15 tRNA(Asp) + 5 tRNA(Cys) + 3 tRNA(Gln) + 27 tRNA(Glu) + 18 tRNA(Gly) + 7 tRNA(His) + 20 tRNA(Ile) + 30 tRNA(Leu) + 21 tRNA(Lys) + 8 tRNA(Met) + 14 tRNA(Phe) + 8 tRNA(Pro) + 21 tRNA(Ser) + 16 tRNA(Thr) + 4 tRNA(Trp) + 6 tRNA(Tyr) + 16 tRNA(Val) + YBR002C_peptide | cytoplasm | - | - | -
YBR002C_Post_translation_PSTA_sec_RAC_complex | YBR002C_peptide -> YBR002C_translocate_1 | cytoplasm | - | - | -
YBR002C_Post_translation_PSTA_sec_Ssa1_Ydj1_Snl1_complex | H2O + ATP + YBR002C_translocate_1 -> H+ + phosphate + ADP + YBR002C_translocate_2 | cytoplasm | - | - | -
YBR002C_Post_translation_PSTA_sec_SEC61SEC63C_complex | YBR002C_translocate_2 -> YBR002C_translocate_3 | cytoplasm | - | - | -
r_YBR003W_peptide_translation | 1898 H2O + 949 ATP + 949 GTP + 35 Ala-tRNA(Ala) + 28 Arg-tRNA(Arg) + 21 Asn-tRNA(Asn) + 27 Asp-tRNA(Asp) + 5 Cys-tRNA(Cys) + 13 Gln-tRNA(Gln) + 28 Glu-tRNA(Glu) + 24 Gly-tRNA(Gly) + 15 His-tRNA(His) + 34 Ile-tRNA(Ile) + 57 Leu-tRNA(Leu) + 34 Lys-tRNA(Lys) + 9 Met-tRNA(Met) + 17 Phe-tRNA(Phe) + 27 Pro-tRNA(Pro) + 43 Ser-tRNA(Ser) + 22 Thr-tRNA(Thr) + 2 Trp-tRNA(Trp) + 8 Tyr-tRNA(Tyr) + 25 Val-tRNA(Val) -> 1898 H+ + 1898 phosphate + 949 ADP + 949 GDP + 35 tRNA(Ala) + 28 tRNA(Arg) + 21 tRNA(Asn) + 27 tRNA(Asp) + 5 tRNA(Cys) + 13 tRNA(Gln) + 28 tRNA(Glu) + 24 tRNA(Gly) + 15 tRNA(His) + 34 tRNA(Ile) + 57 tRNA(Leu) + 34 tRNA(Lys) + 9 tRNA(Met) + 17 tRNA(Phe) + 27 tRNA(Pro) + 43 tRNA(Ser) + 22 tRNA(Thr) + 2 tRNA(Trp) + 8 tRNA(Tyr) + 25 tRNA(Val) + YBR003W_peptide | cytoplasm | - | - | -
r_YBR004C_peptide_translation | 1738 H2O + 869 ATP + 869 GTP + 22 Ala-tRNA(Ala) + 14 Arg-tRNA(Arg) + 20 Asn-tRNA(Asn) + 9 Asp-tRNA(Asp) + 8 Cys-tRNA(Cys) + 15 Gln-tRNA(Gln) + 10 Glu-tRNA(Glu) + 13 Gly-tRNA(Gly) + 5 His-tRNA(His) + 40 Ile-tRNA(Ile) + 56 Leu-tRNA(Leu) + 25 Lys-tRNA(Lys) + 5 Met-tRNA(Met) + 45 Phe-tRNA(Phe) + 19 Pro-tRNA(Pro) + 44 Ser-tRNA(Ser) + 20 Thr-tRNA(Thr) + 14 Trp-tRNA(Trp) + 27 Tyr-tRNA(Tyr) + 23 Val-tRNA(Val) -> 1738 H+ + 1738 phosphate + 869 ADP + 869 GDP + 22 tRNA(Ala) + 14 tRNA(Arg) + 20 tRNA(Asn) + 9 tRNA(Asp) + 8 tRNA(Cys) + 15 tRNA(Gln) + 10 tRNA(Glu) + 13 tRNA(Gly) + 5 tRNA(His) + 40 tRNA(Ile) + 56 tRNA(Leu) + 25 tRNA(Lys) + 5 tRNA(Met) + 45 tRNA(Phe) + 19 tRNA(Pro) + 44 tRNA(Ser) + 20 tRNA(Thr) + 14 tRNA(Trp) + 27 tRNA(Tyr) + 23 tRNA(Val) + YBR004C_peptide | cytoplasm | - | - | -
YBR004C_co_translation_TC_sec_SRPC_complex: YBR004C signal peptide recognition | YBR004C_peptide -> YBR004C_translocate_1 | cytoplasm | - | - | -
YBR004C_co_translation_TC_sec_SRC_complex: YBR004C signal peptide recognition | YBR004C_translocate_1 -> YBR004C_translocate_2 | cytoplasm | - | - | -
YBR004C_co_translation_TC_sec_SEC61C_complex: Biding of YBR004C-SRPC-SRC to the translocator SEC61C SRCPC and SRC dissociation | 2 H2O + 2 GTP + YBR004C_translocate_2 -> H+ + 2 phosphate + 2 GDP + YBR004C_translocate_3 | cytoplasm | - | - | -
YBR004C_co_translation_TC_sec_SSH1C_complex: Biding of YBR004C-SRPC-SRC to the translocator SEC61C alternative SRCPC and SRC dissociation | 2 H2O + 2 GTP + YBR004C_translocate_2 -> H+ + 2 phosphate + 2 GDP + YBR004C_translocate_3 | cytoplasm | - | - | -
r_YBR006W_peptide_translation | 1994 H2O + 997 ATP + 997 GTP + 42 Ala-tRNA(Ala) + 15 Arg-tRNA(Arg) + 23 Asn-tRNA(Asn) + 19 Asp-tRNA(Asp) + 11 Cys-tRNA(Cys) + 9 Gln-tRNA(Gln) + 36 Glu-tRNA(Glu) + 39 Gly-tRNA(Gly) + 7 His-tRNA(His) + 30 Ile-tRNA(Ile) + 41 Leu-tRNA(Leu) + 37 Lys-tRNA(Lys) + 10 Met-tRNA(Met) + 24 Phe-tRNA(Phe) + 26 Pro-tRNA(Pro) + 33 Ser-tRNA(Ser) + 35 Thr-tRNA(Thr) + 4 Trp-tRNA(Trp) + 17 Tyr-tRNA(Tyr) + 40 Val-tRNA(Val) -> 1994 H+ + 1994 phosphate + 997 ADP + 997 GDP + 42 tRNA(Ala) + 15 tRNA(Arg) + 23 tRNA(Asn) + 19 tRNA(Asp) + 11 tRNA(Cys) + 9 tRNA(Gln) + 36 tRNA(Glu) + 39 tRNA(Gly) + 7 tRNA(His) + 30 tRNA(Ile) + 41 tRNA(Leu) + 37 tRNA(Lys) + 10 tRNA(Met) + 24 tRNA(Phe) + 26 tRNA(Pro) + 33 tRNA(Ser) + 35 tRNA(Thr) + 4 tRNA(Trp) + 17 tRNA(Tyr) + 40 tRNA(Val) + YBR006W_peptide | cytoplasm | - | - | -
YBR006W_folding_c: YBR006W folding into c | YBR006W_peptide -> YBR006W_folding | cytoplasm | - | - | -
r_1023_complex_formation | YBR006W_folding -> r_1023_complex | cytoplasm | - | - | -
YBR006W_misfold_c: YBR006W Misfolding | YBR006W_folding -> YBR006W_misfolding | cytoplasm | - | - | -
YBR006W_degradation_misfolding_c: YBR006W Misfolding | YBR006W_misfolding -> YBR006W_subunit | cytoplasm | - | - | -
r_YBR006W_subunit_degradation | 646 H2O + 646 ATP + YBR006W_subunit -> 646 H+ + 646 phosphate + 36 L-glutamate + 10 L-methionine + 42 L-alanine + 9 L-glutamine + 646 ADP + 19 L-aspartate + 39 L-glycine + 15 L-arginine + 23 L-asparagine + 33 L-serine + 11 L-cysteine + 7 L-histidine + 30 L-isoleucine + 26 L-proline + 35 L-threonine + 4 L-tryptophan + 17 L-tyrosine + 41 L-leucine + 37 L-lysine + 24 L-phenylalanine + 40 L-valine | cytoplasm | - | - | -
r_YBR011C_peptide_translation | 1154 H2O + 577 ATP + 577 GTP + 22 Ala-tRNA(Ala) + 6 Arg-tRNA(Arg) + 16 Asn-tRNA(Asn) + 24 Asp-tRNA(Asp) + Cys-tRNA(Cys) + 7 Gln-tRNA(Gln) + 19 Glu-tRNA(Glu) + 16 Gly-tRNA(Gly) + 6 His-tRNA(His) + 27 Ile-tRNA(Ile) + 17 Leu-tRNA(Leu) + 29 Lys-tRNA(Lys) + 4 Met-tRNA(Met) + 11 Phe-tRNA(Phe) + 20 Pro-tRNA(Pro) + 13 Ser-tRNA(Ser) + 19 Thr-tRNA(Thr) + 6 Trp-tRNA(Trp) + 11 Tyr-tRNA(Tyr) + 14 Val-tRNA(Val) -> 1154 H+ + 1154 phosphate + 577 ADP + 577 GDP + 22 tRNA(Ala) + 6 tRNA(Arg) + 16 tRNA(Asn) + 24 tRNA(Asp) + tRNA(Cys) + 7 tRNA(Gln) + 19 tRNA(Glu) + 16 tRNA(Gly) + 6 tRNA(His) + 27 tRNA(Ile) + 17 tRNA(Leu) + 29 tRNA(Lys) + 4 tRNA(Met) + 11 tRNA(Phe) + 20 tRNA(Pro) + 13 tRNA(Ser) + 19 tRNA(Thr) + 6 tRNA(Trp) + 11 tRNA(Tyr) + 14 tRNA(Val) + YBR011C_peptide | cytoplasm | - | - | -
YBR011C_folding_c: YBR011C folding into c | YBR011C_peptide -> YBR011C_folding | cytoplasm | - | - | -
r_0568_complex_formation | 2 YBR011C_folding -> r_0568_complex | cytoplasm | - | - | -
YBR011C_misfold_c: YBR011C Misfolding | YBR011C_folding -> YBR011C_misfolding | cytoplasm | - | - | -
YBR011C_degradation_misfolding_c: YBR011C Misfolding | YBR011C_misfolding -> YBR011C_subunit | cytoplasm | - | - | -
r_YBR011C_subunit_degradation | 373 H2O + 373 ATP + YBR011C_subunit -> 373 H+ + 373 phosphate + 19 L-glutamate + 4 L-methionine + 22 L-alanine + 7 L-glutamine + 373 ADP + 24 L-aspartate + 16 L-glycine + 6 L-arginine + 16 L-asparagine + 13 L-serine + L-cysteine + 6 L-histidine + 27 L-isoleucine + 20 L-proline + 19 L-threonine + 6 L-tryptophan + 11 L-tyrosine + 17 L-leucine + 29 L-lysine + 11 L-phenylalanine + 14 L-valine | cytoplasm | - | - | -
r_YBR018C_peptide_translation | 1470 H2O + 735 ATP + 735 GTP + 21 Ala-tRNA(Ala) + 19 Arg-tRNA(Arg) + 23 Asn-tRNA(Asn) + 18 Asp-tRNA(Asp) + 6 Cys-tRNA(Cys) + 19 Gln-tRNA(Gln) + 24 Glu-tRNA(Glu) + 12 Gly-tRNA(Gly) + 13 His-tRNA(His) + 16 Ile-tRNA(Ile) + 38 Leu-tRNA(Leu) + 23 Lys-tRNA(Lys) + 7 Met-tRNA(Met) + 18 Phe-tRNA(Phe) + 23 Pro-tRNA(Pro) + 30 Ser-tRNA(Ser) + 15 Thr-tRNA(Thr) + 7 Trp-tRNA(Trp) + 15 Tyr-tRNA(Tyr) + 20 Val-tRNA(Val) -> 1470 H+ + 1470 phosphate + 735 ADP + 735 GDP + 21 tRNA(Ala) + 19 tRNA(Arg) + 23 tRNA(Asn) + 18 tRNA(Asp) + 6 tRNA(Cys) + 19 tRNA(Gln) + 24 tRNA(Glu) + 12 tRNA(Gly) + 13 tRNA(His) + 16 tRNA(Ile) + 38 tRNA(Leu) + 23 tRNA(Lys) + 7 tRNA(Met) + 18 tRNA(Phe) + 23 tRNA(Pro) + 30 tRNA(Ser) + 15 tRNA(Thr) + 7 tRNA(Trp) + 15 tRNA(Tyr) + 20 tRNA(Val) + YBR018C_peptide | cytoplasm | - | - | -
YBR018C_folding_c: YBR018C folding into c | YBR018C_peptide -> YBR018C_folding | cytoplasm | - | - | -
r_0459_complex_formation | YBR018C_folding -> r_0459_complex | cytoplasm | - | - | -
r_1071_fwd_complex_formation | YBR018C_folding -> r_1071_fwd_complex | cytoplasm | - | - | -
r_1071_rvs_complex_formation | YBR018C_folding -> r_1071_rvs_complex | cytoplasm | - | - | -
YBR018C_misfold_c: YBR018C Misfolding | YBR018C_folding -> YBR018C_misfolding | cytoplasm | - | - | -
YBR018C_degradation_misfolding_c: YBR018C Misfolding | YBR018C_misfolding -> YBR018C_subunit | cytoplasm | - | - | -
r_YBR018C_subunit_degradation | 475 H2O + 475 ATP + YBR018C_subunit -> 475 H+ + 475 phosphate + 24 L-glutamate + 7 L-methionine + 21 L-alanine + 19 L-glutamine + 475 ADP + 18 L-aspartate + 12 L-glycine + 19 L-arginine + 23 L-asparagine + 30 L-serine + 6 L-cysteine + 13 L-histidine + 16 L-isoleucine + 23 L-proline + 15 L-threonine + 7 L-tryptophan + 15 L-tyrosine + 38 L-leucine + 23 L-lysine + 18 L-phenylalanine + 20 L-valine | cytoplasm | - | - | -
r_YBR019C_peptide_translation | 2802 H2O + 1401 ATP + 1401 GTP + 44 Ala-tRNA(Ala) + 28 Arg-tRNA(Arg) + 48 Asn-tRNA(Asn) + 40 Asp-tRNA(Asp) + 10 Cys-tRNA(Cys) + 21 Gln-tRNA(Gln) + 44 Glu-tRNA(Glu) + 54 Gly-tRNA(Gly) + 14 His-tRNA(His) + 44 Ile-tRNA(Ile) + 57 Leu-tRNA(Leu) + 43 Lys-tRNA(Lys) + 10 Met-tRNA(Met) + 30 Phe-tRNA(Phe) + 31 Pro-tRNA(Pro) + 42 Ser-tRNA(Ser) + 45 Thr-tRNA(Thr) + 6 Trp-tRNA(Trp) + 39 Tyr-tRNA(Tyr) + 50 Val-tRNA(Val) -> 2802 H+ + 2802 phosphate + 1401 ADP + 1401 GDP + 44 tRNA(Ala) + 28 tRNA(Arg) + 48 tRNA(Asn) + 40 tRNA(Asp) + 10 tRNA(Cys) + 21 tRNA(Gln) + 44 tRNA(Glu) + 54 tRNA(Gly) + 14 tRNA(His) + 44 tRNA(Ile) + 57 tRNA(Leu) + 43 tRNA(Lys) + 10 tRNA(Met) + 30 tRNA(Phe) + 31 tRNA(Pro) + 42 tRNA(Ser) + 45 tRNA(Thr) + 6 tRNA(Trp) + 39 tRNA(Tyr) + 50 tRNA(Val) + YBR019C_peptide | cytoplasm | - | - | -
YBR019C_folding_c: YBR019C folding into c | YBR019C_peptide -> YBR019C_folding | cytoplasm | - | - | -
r_1070_fwd_complex_formation | 2 YBR019C_folding -> r_1070_fwd_complex | cytoplasm | - | - | -
r_1070_rvs_complex_formation | 2 YBR019C_folding -> r_1070_rvs_complex | cytoplasm | - | - | -
YBR019C_misfold_c: YBR019C Misfolding | YBR019C_folding -> YBR019C_misfolding | cytoplasm | - | - | -
YBR019C_degradation_misfolding_c: YBR019C Misfolding | YBR019C_misfolding -> YBR019C_subunit | cytoplasm | - | - | -
r_YBR019C_subunit_degradation | 908 H2O + 908 ATP + YBR019C_subunit -> 908 H+ + 908 phosphate + 44 L-glutamate + 10 L-methionine + 44 L-alanine + 21 L-glutamine + 908 ADP + 40 L-aspartate + 54 L-glycine + 28 L-arginine + 48 L-asparagine + 42 L-serine + 10 L-cysteine + 14 L-histidine + 44 L-isoleucine + 31 L-proline + 45 L-threonine + 6 L-tryptophan + 39 L-tyrosine + 57 L-leucine + 43 L-lysine + 30 L-phenylalanine + 50 L-valine | cytoplasm | - | - | -
r_YBR020W_peptide_translation | 2118 H2O + 1059 ATP + 1059 GTP + 47 Ala-tRNA(Ala) + 16 Arg-tRNA(Arg) + 29 Asn-tRNA(Asn) + 24 Asp-tRNA(Asp) + 14 Cys-tRNA(Cys) + 12 Gln-tRNA(Gln) + 34 Glu-tRNA(Glu) + 32 Gly-tRNA(Gly) + 11 His-tRNA(His) + 24 Ile-tRNA(Ile) + 48 Leu-tRNA(Leu) + 38 Lys-tRNA(Lys) + 11 Met-tRNA(Met) + 26 Phe-tRNA(Phe) + 26 Pro-tRNA(Pro) + 45 Ser-tRNA(Ser) + 24 Thr-tRNA(Thr) + 3 Trp-tRNA(Trp) + 20 Tyr-tRNA(Tyr) + 45 Val-tRNA(Val) -> 2118 H+ + 2118 phosphate + 1059 ADP + 1059 GDP + 47 tRNA(Ala) + 16 tRNA(Arg) + 29 tRNA(Asn) + 24 tRNA(Asp) + 14 tRNA(Cys) + 12 tRNA(Gln) + 34 tRNA(Glu) + 32 tRNA(Gly) + 11 tRNA(His) + 24 tRNA(Ile) + 48 tRNA(Leu) + 38 tRNA(Lys) + 11 tRNA(Met) + 26 tRNA(Phe) + 26 tRNA(Pro) + 45 tRNA(Ser) + 24 tRNA(Thr) + 3 tRNA(Trp) + 20 tRNA(Tyr) + 45 tRNA(Val) + YBR020W_peptide | cytoplasm | - | - | -
YBR020W_folding_c: YBR020W folding into c | YBR020W_peptide -> YBR020W_folding | cytoplasm | - | - | -
r_0458_complex_formation | YBR020W_folding -> r_0458_complex | cytoplasm | - | - | -
YBR020W_misfold_c: YBR020W Misfolding | YBR020W_folding -> YBR020W_misfolding | cytoplasm | - | - | -
YBR020W_degradation_misfolding_c: YBR020W Misfolding | YBR020W_misfolding -> YBR020W_subunit | cytoplasm | - | - | -
r_YBR020W_subunit_degradation | 686 H2O + 686 ATP + YBR020W_subunit -> 686 H+ + 686 phosphate + 34 L-glutamate + 11 L-methionine + 47 L-alanine + 12 L-glutamine + 686 ADP + 24 L-aspartate + 32 L-glycine + 16 L-arginine + 29 L-asparagine + 45 L-serine + 14 L-cysteine + 11 L-histidine + 24 L-isoleucine + 26 L-proline + 24 L-threonine + 3 L-tryptophan + 20 L-tyrosine + 48 L-leucine + 38 L-lysine + 26 L-phenylalanine + 45 L-valine | cytoplasm | - | - | -
r_YBR021W_peptide_translation | 2538 H2O + 1269 ATP + 1269 GTP + 51 Ala-tRNA(Ala) + 21 Arg-tRNA(Arg) + 29 Asn-tRNA(Asn) + 22 Asp-tRNA(Asp) + 16 Cys-tRNA(Cys) + 15 Gln-tRNA(Gln) + 24 Glu-tRNA(Glu) + 37 Gly-tRNA(Gly) + 11 His-tRNA(His) + 46 Ile-tRNA(Ile) + 54 Leu-tRNA(Leu) + 29 Lys-tRNA(Lys) + 16 Met-tRNA(Met) + 49 Phe-tRNA(Phe) + 26 Pro-tRNA(Pro) + 64 Ser-tRNA(Ser) + 25 Thr-tRNA(Thr) + 22 Trp-tRNA(Trp) + 33 Tyr-tRNA(Tyr) + 44 Val-tRNA(Val) -> 2538 H+ + 2538 phosphate + 1269 ADP + 1269 GDP + 51 tRNA(Ala) + 21 tRNA(Arg) + 29 tRNA(Asn) + 22 tRNA(Asp) + 16 tRNA(Cys) + 15 tRNA(Gln) + 24 tRNA(Glu) + 37 tRNA(Gly) + 11 tRNA(His) + 46 tRNA(Ile) + 54 tRNA(Leu) + 29 tRNA(Lys) + 16 tRNA(Met) + 49 tRNA(Phe) + 26 tRNA(Pro) + 64 tRNA(Ser) + 25 tRNA(Thr) + 22 tRNA(Trp) + 33 tRNA(Tyr) + 44 tRNA(Val) + YBR021W_peptide | cytoplasm | - | - | -
YBR021W_Post_translation_PSTA_sec_RAC_complex | YBR021W_peptide -> YBR021W_translocate_1 | cytoplasm | - | - | -
YBR021W_Post_translation_PSTA_sec_Ssa1_Ydj1_Snl1_complex | H2O + ATP + YBR021W_translocate_1 -> H+ + phosphate + ADP + YBR021W_translocate_2 | cytoplasm | - | - | -
YBR021W_Post_translation_PSTA_sec_SEC61SEC63C_complex | YBR021W_translocate_2 -> YBR021W_translocate_3 | cytoplasm | - | - | -
r_YBR022W_peptide_translation | 714 H2O + 357 ATP + 357 GTP + 6 Ala-tRNA(Ala) + 5 Arg-tRNA(Arg) + 9 Asn-tRNA(Asn) + 7 Asp-tRNA(Asp) + 6 Cys-tRNA(Cys) + 4 Gln-tRNA(Gln) + 13 Glu-tRNA(Glu) + 16 Gly-tRNA(Gly) + 3 His-tRNA(His) + 13 Ile-tRNA(Ile) + 19 Leu-tRNA(Leu) + 16 Lys-tRNA(Lys) + 4 Met-tRNA(Met) + 6 Phe-tRNA(Phe) + 6 Pro-tRNA(Pro) + 17 Ser-tRNA(Ser) + 8 Thr-tRNA(Thr) + 2 Trp-tRNA(Trp) + 12 Tyr-tRNA(Tyr) + 6 Val-tRNA(Val) -> 714 H+ + 714 phosphate + 357 ADP + 357 GDP + 6 tRNA(Ala) + 5 tRNA(Arg) + 9 tRNA(Asn) + 7 tRNA(Asp) + 6 tRNA(Cys) + 4 tRNA(Gln) + 13 tRNA(Glu) + 16 tRNA(Gly) + 3 tRNA(His) + 13 tRNA(Ile) + 19 tRNA(Leu) + 16 tRNA(Lys) + 4 tRNA(Met) + 6 tRNA(Phe) + 6 tRNA(Pro) + 17 tRNA(Ser) + 8 tRNA(Thr) + 2 tRNA(Trp) + 12 tRNA(Tyr) + 6 tRNA(Val) + YBR022W_peptide | cytoplasm | - | - | -
YBR022W_folding_c: YBR022W folding into c | YBR022W_peptide -> YBR022W_folding | cytoplasm | - | - | -
r_4157_1_fwd_complex_formation | YBR022W_folding -> r_4157_1_fwd_complex | cytoplasm | - | - | -
r_4157_1_rvs_complex_formation | YBR022W_folding -> r_4157_1_rvs_complex | cytoplasm | - | - | -
YBR022W_misfold_c: YBR022W Misfolding | YBR022W_folding -> YBR022W_misfolding | cytoplasm | - | - | -
YBR022W_degradation_misfolding_c: YBR022W Misfolding | YBR022W_misfolding -> YBR022W_subunit | cytoplasm | - | - | -
r_YBR022W_subunit_degradation | 230 H2O + 230 ATP + YBR022W_subunit -> 230 H+ + 230 phosphate + 13 L-glutamate + 4 L-methionine + 6 L-alanine + 4 L-glutamine + 230 ADP + 7 L-aspartate + 16 L-glycine + 5 L-arginine + 9 L-asparagine + 17 L-serine + 6 L-cysteine + 3 L-histidine + 13 L-isoleucine + 6 L-proline + 8 L-threonine + 2 L-tryptophan + 12 L-tyrosine + 19 L-leucine + 16 L-lysine + 6 L-phenylalanine + 6 L-valine | cytoplasm | - | - | -
r_YBR023C_peptide_translation | 4666 H2O + 2333 ATP + 2333 GTP + 59 Ala-tRNA(Ala) + 46 Arg-tRNA(Arg) + 59 Asn-tRNA(Asn) + 84 Asp-tRNA(Asp) + 22 Cys-tRNA(Cys) + 35 Gln-tRNA(Gln) + 54 Glu-tRNA(Glu) + 62 Gly-tRNA(Gly) + 23 His-tRNA(His) + 73 Ile-tRNA(Ile) + 102 Leu-tRNA(Leu) + 83 Lys-tRNA(Lys) + 31 Met-tRNA(Met) + 56 Phe-tRNA(Phe) + 55 Pro-tRNA(Pro) + 105 Ser-tRNA(Ser) + 73 Thr-tRNA(Thr) + 23 Trp-tRNA(Trp) + 41 Tyr-tRNA(Tyr) + 80 Val-tRNA(Val) -> 4666 H+ + 4666 phosphate + 2333 ADP + 2333 GDP + 59 tRNA(Ala) + 46 tRNA(Arg) + 59 tRNA(Asn) + 84 tRNA(Asp) + 22 tRNA(Cys) + 35 tRNA(Gln) + 54 tRNA(Glu) + 62 tRNA(Gly) + 23 tRNA(His) + 73 tRNA(Ile) + 102 tRNA(Leu) + 83 tRNA(Lys) + 31 tRNA(Met) + 56 tRNA(Phe) + 55 tRNA(Pro) + 105 tRNA(Ser) + 73 tRNA(Thr) + 23 tRNA(Trp) + 41 tRNA(Tyr) + 80 tRNA(Val) + YBR023C_peptide | cytoplasm | - | - | -
YBR023C_Post_translation_PSTA_sec_RAC_complex | YBR023C_peptide -> YBR023C_translocate_1 | cytoplasm | - | - | -
YBR023C_Post_translation_PSTA_sec_Ssa1_Ydj1_Snl1_complex | H2O + ATP + YBR023C_translocate_1 -> H+ + phosphate + ADP + YBR023C_translocate_2 | cytoplasm | - | - | -
YBR023C_Post_translation_PSTA_sec_SEC61SEC63C_complex | YBR023C_translocate_2 -> YBR023C_translocate_3 | cytoplasm | - | - | -
r_YBR026C_peptide_translation | 1526 H2O + 763 ATP + 763 GTP + 19 Ala-tRNA(Ala) + 10 Arg-tRNA(Arg) + 24 Asn-tRNA(Asn) + 21 Asp-tRNA(Asp) + 2 Cys-tRNA(Cys) + 14 Gln-tRNA(Gln) + 19 Glu-tRNA(Glu) + 24 Gly-tRNA(Gly) + 5 His-tRNA(His) + 25 Ile-tRNA(Ile) + 32 Leu-tRNA(Leu) + 37 Lys-tRNA(Lys) + 7 Met-tRNA(Met) + 11 Phe-tRNA(Phe) + 14 Pro-tRNA(Pro) + 41 Ser-tRNA(Ser) + 28 Thr-tRNA(Thr) + 6 Trp-tRNA(Trp) + 13 Tyr-tRNA(Tyr) + 29 Val-tRNA(Val) -> 1526 H+ + 1526 phosphate + 763 ADP + 763 GDP + 19 tRNA(Ala) + 10 tRNA(Arg) + 24 tRNA(Asn) + 21 tRNA(Asp) + 2 tRNA(Cys) + 14 tRNA(Gln) + 19 tRNA(Glu) + 24 tRNA(Gly) + 5 tRNA(His) + 25 tRNA(Ile) + 32 tRNA(Leu) + 37 tRNA(Lys) + 7 tRNA(Met) + 11 tRNA(Phe) + 14 tRNA(Pro) + 41 tRNA(Ser) + 28 tRNA(Thr) + 6 tRNA(Trp) + 13 tRNA(Tyr) + 29 tRNA(Val) + YBR026C_peptide | cytoplasm | - | - | -
r_YBR029C_peptide_translation | 1834 H2O + 917 ATP + 917 GTP + 24 Ala-tRNA(Ala) + 10 Arg-tRNA(Arg) + 20 Asn-tRNA(Asn) + 15 Asp-tRNA(Asp) + 12 Cys-tRNA(Cys) + 9 Gln-tRNA(Gln) + 19 Glu-tRNA(Glu) + 24 Gly-tRNA(Gly) + 12 His-tRNA(His) + 40 Ile-tRNA(Ile) + 54 Leu-tRNA(Leu) + 33 Lys-tRNA(Lys) + 8 Met-tRNA(Met) + 45 Phe-tRNA(Phe) + 16 Pro-tRNA(Pro) + 30 Ser-tRNA(Ser) + 38 Thr-tRNA(Thr) + 5 Trp-tRNA(Trp) + 15 Tyr-tRNA(Tyr) + 29 Val-tRNA(Val) -> 1834 H+ + 1834 phosphate + 917 ADP + 917 GDP + 24 tRNA(Ala) + 10 tRNA(Arg) + 20 tRNA(Asn) + 15 tRNA(Asp) + 12 tRNA(Cys) + 9 tRNA(Gln) + 19 tRNA(Glu) + 24 tRNA(Gly) + 12 tRNA(His) + 40 tRNA(Ile) + 54 tRNA(Leu) + 33 tRNA(Lys) + 8 tRNA(Met) + 45 tRNA(Phe) + 16 tRNA(Pro) + 30 tRNA(Ser) + 38 tRNA(Thr) + 5 tRNA(Trp) + 15 tRNA(Tyr) + 29 tRNA(Val) + YBR029C_peptide | cytoplasm | - | - | -
YBR029C_Post_translation_PSTA_sec_RAC_complex | YBR029C_peptide -> YBR029C_translocate_1 | cytoplasm | - | - | -
YBR029C_Post_translation_PSTA_sec_Ssa1_Ydj1_Snl1_complex | H2O + ATP + YBR029C_translocate_1 -> H+ + phosphate + ADP + YBR029C_translocate_2 | cytoplasm | - | - | -
YBR029C_Post_translation_PSTA_sec_SEC61SEC63C_complex | YBR029C_translocate_2 -> YBR029C_translocate_3 | cytoplasm | - | - | -
r_YBR034C_peptide_translation | 1398 H2O + 699 ATP + 699 GTP + 14 Ala-tRNA(Ala) + 10 Arg-tRNA(Arg) + 18 Asn-tRNA(Asn) + 29 Asp-tRNA(Asp) + 3 Cys-tRNA(Cys) + 7 Gln-tRNA(Gln) + 24 Glu-tRNA(Glu) + 21 Gly-tRNA(Gly) + 12 His-tRNA(His) + 25 Ile-tRNA(Ile) + 30 Leu-tRNA(Leu) + 28 Lys-tRNA(Lys) + 11 Met-tRNA(Met) + 18 Phe-tRNA(Phe) + 13 Pro-tRNA(Pro) + 25 Ser-tRNA(Ser) + 19 Thr-tRNA(Thr) + 4 Trp-tRNA(Trp) + 16 Tyr-tRNA(Tyr) + 22 Val-tRNA(Val) -> 1398 H+ + 1398 phosphate + 699 ADP + 699 GDP + 14 tRNA(Ala) + 10 tRNA(Arg) + 18 tRNA(Asn) + 29 tRNA(Asp) + 3 tRNA(Cys) + 7 tRNA(Gln) + 24 tRNA(Glu) + 21 tRNA(Gly) + 12 tRNA(His) + 25 tRNA(Ile) + 30 tRNA(Leu) + 28 tRNA(Lys) + 11 tRNA(Met) + 18 tRNA(Phe) + 13 tRNA(Pro) + 25 tRNA(Ser) + 19 tRNA(Thr) + 4 tRNA(Trp) + 16 tRNA(Tyr) + 22 tRNA(Val) + YBR034C_peptide | cytoplasm | - | - | -
r_YBR035C_peptide_translation | 918 H2O + 459 ATP + 459 GTP + 13 Ala-tRNA(Ala) + 21 Arg-tRNA(Arg) + 9 Asn-tRNA(Asn) + 15 Asp-tRNA(Asp) + Cys-tRNA(Cys) + 9 Gln-tRNA(Gln) + 22 Glu-tRNA(Glu) + 9 Gly-tRNA(Gly) + 4 His-tRNA(His) + 14 Ile-tRNA(Ile) + 15 Leu-tRNA(Leu) + 16 Lys-tRNA(Lys) + 2 Met-tRNA(Met) + 13 Phe-tRNA(Phe) + 14 Pro-tRNA(Pro) + 12 Ser-tRNA(Ser) + 17 Thr-tRNA(Thr) + 7 Trp-tRNA(Trp) + 6 Tyr-tRNA(Tyr) + 10 Val-tRNA(Val) -> 918 H+ + 918 phosphate + 459 ADP + 459 GDP + 13 tRNA(Ala) + 21 tRNA(Arg) + 9 tRNA(Asn) + 15 tRNA(Asp) + tRNA(Cys) + 9 tRNA(Gln) + 22 tRNA(Glu) + 9 tRNA(Gly) + 4 tRNA(His) + 14 tRNA(Ile) + 15 tRNA(Leu) + 16 tRNA(Lys) + 2 tRNA(Met) + 13 tRNA(Phe) + 14 tRNA(Pro) + 12 tRNA(Ser) + 17 tRNA(Thr) + 7 tRNA(Trp) + 6 tRNA(Tyr) + 10 tRNA(Val) + YBR035C_peptide | cytoplasm | - | - | -
r_YBR036C_peptide_translation | 1646 H2O + 823 ATP + 823 GTP + 24 Ala-tRNA(Ala) + 11 Arg-tRNA(Arg) + 25 Asn-tRNA(Asn) + 14 Asp-tRNA(Asp) + 7 Cys-tRNA(Cys) + 11 Gln-tRNA(Gln) + 15 Glu-tRNA(Glu) + 24 Gly-tRNA(Gly) + 4 His-tRNA(His) + 36 Ile-tRNA(Ile) + 49 Leu-tRNA(Leu) + 18 Lys-tRNA(Lys) + 16 Met-tRNA(Met) + 23 Phe-tRNA(Phe) + 17 Pro-tRNA(Pro) + 41 Ser-tRNA(Ser) + 26 Thr-tRNA(Thr) + 8 Trp-tRNA(Trp) + 12 Tyr-tRNA(Tyr) + 30 Val-tRNA(Val) -> 1646 H+ + 1646 phosphate + 823 ADP + 823 GDP + 24 tRNA(Ala) + 11 tRNA(Arg) + 25 tRNA(Asn) + 14 tRNA(Asp) + 7 tRNA(Cys) + 11 tRNA(Gln) + 15 tRNA(Glu) + 24 tRNA(Gly) + 4 tRNA(His) + 36 tRNA(Ile) + 49 tRNA(Leu) + 18 tRNA(Lys) + 16 tRNA(Met) + 23 tRNA(Phe) + 17 tRNA(Pro) + 41 tRNA(Ser) + 26 tRNA(Thr) + 8 tRNA(Trp) + 12 tRNA(Tyr) + 30 tRNA(Val) + YBR036C_peptide | cytoplasm | - | - | -
YBR036C_co_translation_TC_sec_SRPC_complex: YBR036C signal peptide recognition | YBR036C_peptide -> YBR036C_translocate_1 | cytoplasm | - | - | -
YBR036C_co_translation_TC_sec_SRC_complex: YBR036C signal peptide recognition | YBR036C_translocate_1 -> YBR036C_translocate_2 | cytoplasm | - | - | -
YBR036C_co_translation_TC_sec_SEC61C_complex: Biding of YBR036C-SRPC-SRC to the translocator SEC61C SRCPC and SRC dissociation | 2 H2O + 2 GTP + YBR036C_translocate_2 -> H+ + 2 phosphate + 2 GDP + YBR036C_translocate_3 | cytoplasm | - | - | -
YBR036C_co_translation_TC_sec_SSH1C_complex: Biding of YBR036C-SRPC-SRC to the translocator SEC61C alternative SRCPC and SRC dissociation | 2 H2O + 2 GTP + YBR036C_translocate_2 -> H+ + 2 phosphate + 2 GDP + YBR036C_translocate_3 | cytoplasm | - | - | -
r_YBR038W_peptide_translation | 3858 H2O + 1929 ATP + 1929 GTP + 66 Ala-tRNA(Ala) + 49 Arg-tRNA(Arg) + 50 Asn-tRNA(Asn) + 48 Asp-tRNA(Asp) + 12 Cys-tRNA(Cys) + 36 Gln-tRNA(Gln) + 50 Glu-tRNA(Glu) + 45 Gly-tRNA(Gly) + 21 His-tRNA(His) + 53 Ile-tRNA(Ile) + 89 Leu-tRNA(Leu) + 61 Lys-tRNA(Lys) + 25 Met-tRNA(Met) + 57 Phe-tRNA(Phe) + 43 Pro-tRNA(Pro) + 89 Ser-tRNA(Ser) + 50 Thr-tRNA(Thr) + 17 Trp-tRNA(Trp) + 43 Tyr-tRNA(Tyr) + 60 Val-tRNA(Val) -> 3858 H+ + 3858 phosphate + 1929 ADP + 1929 GDP + 66 tRNA(Ala) + 49 tRNA(Arg) + 50 tRNA(Asn) + 48 tRNA(Asp) + 12 tRNA(Cys) + 36 tRNA(Gln) + 50 tRNA(Glu) + 45 tRNA(Gly) + 21 tRNA(His) + 53 tRNA(Ile) + 89 tRNA(Leu) + 61 tRNA(Lys) + 25 tRNA(Met) + 57 tRNA(Phe) + 43 tRNA(Pro) + 89 tRNA(Ser) + 50 tRNA(Thr) + 17 tRNA(Trp) + 43 tRNA(Tyr) + 60 tRNA(Val) + YBR038W_peptide | cytoplasm | - | - | -
YBR038W_Post_translation_PSTA_sec_RAC_complex | YBR038W_peptide -> YBR038W_translocate_1 | cytoplasm | - | - | -
YBR038W_Post_translation_PSTA_sec_Ssa1_Ydj1_Snl1_complex | H2O + ATP + YBR038W_translocate_1 -> H+ + phosphate + ADP + YBR038W_translocate_2 | cytoplasm | - | - | -
YBR038W_Post_translation_PSTA_sec_SEC61SEC63C_complex | YBR038W_translocate_2 -> YBR038W_translocate_3 | cytoplasm | - | - | -
r_YBR039W_peptide_translation | 1250 H2O + 625 ATP + 625 GTP + 32 Ala-tRNA(Ala) + 14 Arg-tRNA(Arg) + 21 Asn-tRNA(Asn) + 15 Asp-tRNA(Asp) + 2 Cys-tRNA(Cys) + 11 Gln-tRNA(Gln) + 18 Glu-tRNA(Glu) + 13 Gly-tRNA(Gly) + 4 His-tRNA(His) + 28 Ile-tRNA(Ile) + 24 Leu-tRNA(Leu) + 28 Lys-tRNA(Lys) + 12 Met-tRNA(Met) + 8 Phe-tRNA(Phe) + 11 Pro-tRNA(Pro) + 25 Ser-tRNA(Ser) + 22 Thr-tRNA(Thr) + 9 Tyr-tRNA(Tyr) + 15 Val-tRNA(Val) -> 1250 H+ + 1250 phosphate + 625 ADP + 625 GDP + 32 tRNA(Ala) + 14 tRNA(Arg) + 21 tRNA(Asn) + 15 tRNA(Asp) + 2 tRNA(Cys) + 11 tRNA(Gln) + 18 tRNA(Glu) + 13 tRNA(Gly) + 4 tRNA(His) + 28 tRNA(Ile) + 24 tRNA(Leu) + 28 tRNA(Lys) + 12 tRNA(Met) + 8 tRNA(Phe) + 11 tRNA(Pro) + 25 tRNA(Ser) + 22 tRNA(Thr) + 9 tRNA(Tyr) + 15 tRNA(Val) + YBR039W_peptide | cytoplasm | - | - | -
r_YBR041W_peptide_translation | 2682 H2O + 1341 ATP + 1341 GTP + 38 Ala-tRNA(Ala) + 30 Arg-tRNA(Arg) + 30 Asn-tRNA(Asn) + 36 Asp-tRNA(Asp) + 9 Cys-tRNA(Cys) + 27 Gln-tRNA(Gln) + 35 Glu-tRNA(Glu) + 38 Gly-tRNA(Gly) + 15 His-tRNA(His) + 44 Ile-tRNA(Ile) + 69 Leu-tRNA(Leu) + 47 Lys-tRNA(Lys) + 15 Met-tRNA(Met) + 42 Phe-tRNA(Phe) + 27 Pro-tRNA(Pro) + 38 Ser-tRNA(Ser) + 41 Thr-tRNA(Thr) + 13 Trp-tRNA(Trp) + 34 Tyr-tRNA(Tyr) + 42 Val-tRNA(Val) -> 2682 H+ + 2682 phosphate + 1341 ADP + 1341 GDP + 38 tRNA(Ala) + 30 tRNA(Arg) + 30 tRNA(Asn) + 36 tRNA(Asp) + 9 tRNA(Cys) + 27 tRNA(Gln) + 35 tRNA(Glu) + 38 tRNA(Gly) + 15 tRNA(His) + 44 tRNA(Ile) + 69 tRNA(Leu) + 47 tRNA(Lys) + 15 tRNA(Met) + 42 tRNA(Phe) + 27 tRNA(Pro) + 38 tRNA(Ser) + 41 tRNA(Thr) + 13 tRNA(Trp) + 34 tRNA(Tyr) + 42 tRNA(Val) + YBR041W_peptide | cytoplasm | - | - | -
YBR041W_co_translation_TC_sec_SRPC_complex: YBR041W signal peptide recognition | YBR041W_peptide -> YBR041W_translocate_1 | cytoplasm | - | - | -
YBR041W_co_translation_TC_sec_SRC_complex: YBR041W signal peptide recognition | YBR041W_translocate_1 -> YBR041W_translocate_2 | cytoplasm | - | - | -
YBR041W_co_translation_TC_sec_SEC61C_complex: Biding of YBR041W-SRPC-SRC to the translocator SEC61C SRCPC and SRC dissociation | 2 H2O + 2 GTP + YBR041W_translocate_2 -> H+ + 2 phosphate + 2 GDP + YBR041W_translocate_3 | cytoplasm | - | - | -
YBR041W_co_translation_TC_sec_SSH1C_complex: Biding of YBR041W-SRPC-SRC to the translocator SEC61C alternative SRCPC and SRC dissociation | 2 H2O + 2 GTP + YBR041W_translocate_2 -> H+ + 2 phosphate + 2 GDP + YBR041W_translocate_3 | cytoplasm | - | - | -